# Cardiolipin Biosynthesis CL(i-12:0/i-12:0/i-12:0/25:0) (SMP0431418)

Organism: Mus musculus
Category: Metabolite Pathway / Metabolic

## Description
Cardiolipin (CL) is an important component of the inner mitochondrial membrane where it constitutes about 20% of the total lipid composition. It is essential for the optimal function of numerous enzymes that are involved in mitochondrial energy metabolism (Wikipedia). Cardiolipin biosynthesis occurs mainly in the mitochondria, but there also exists an alternative synthesis route for CDP-diacylglycerol that takes place in the endoplasmic reticulum. This second route may supplement this pathway. All membrane-localized enzymes are coloured dark green in the image. First, dihydroxyacetone phosphate (or glycerone phosphate) from glycolysis is used by the cytosolic enzyme glycerol-3-phosphate dehydrogenase [NAD(+)] to synthesize sn-glycerol 3-phosphate. Second, the mitochondrial outer membrane enzyme glycerol-3-phosphate acyltransferase esterifies an acyl-group to the sn-1 position of sn-glycerol 3-phosphate to form 1-acyl-sn-glycerol 3-phosphate (lysophosphatidic acid or LPA). Third, the enzyme 1-acyl-sn-glycerol-3-phosphate acyltransferase converts LPA into phosphatidic acid (PA or 1,2-diacyl-sn-glycerol 3-phosphate) by esterifying an acyl-group to the sn-2 position of the glycerol backbone. PA is then transferred to the inner mitochondrial membrane to continue cardiolipin synthesis. Fourth, magnesium-dependent phosphatidate cytidylyltransferase catalyzes the conversion of PA into CDP-diacylglycerol. Fifth, CDP-diacylglycerol--glycerol-3-phosphate 3-phosphatidyltransferase synthesizes phosphatidylglycerophosphate (PGP). Sixth, phosphatidylglycerophosphatase and protein-tyrosine phosphatase dephosphorylates PGP to form phosphatidylglycerol (PG). Last, cardiolipin synthase catalyzes the synthesis of cardiolipin by transferring a phosphatidyl group from a second CDP-diacylglycerol to PG. It requires a divalent metal cation cofactor.

## Reactions among these elements
1. Dihydroxyacetone phosphate + NADH => Glycerol 3-phosphate + NAD; enzyme: Glycerol-3-phosphate dehydrogenase [NAD(+)], cytoplasmic (Gpd1)
2. Isododecanoyl-CoA + Glycerol 3-phosphate => Coenzyme A + LysoPA(i-12:0/0:0); enzyme: Glycerol-3-phosphate acyltransferase
3. LysoPA(i-12:0/0:0) + Isododecanoyl-CoA => PA(i-12:0/i-12:0) + Coenzyme A; enzyme: 1-Acyl-sn-glycerol-3-phosphate acyltransferase epsilon
4. Cytidine triphosphate + PA(i-12:0/i-12:0) => Pyrophosphate + CDP-DG(i-12:0/i-12:0); enzyme: Phosphatidate cytidylyltransferase 2
5. CDP-DG(i-12:0/i-12:0) + Glycerol 3-phosphate => PGP(i-12:0/i-12:0) + Cytidine monophosphate; enzyme: CDP-diacylglycerol--glycerol-3-phosphate 3-phosphatidyltransferase, mitochondrial

## Proteins
Glycerol-3-phosphate dehydrogenase [NAD(+)], cytoplasmic (Gpd1, P13707); Glycerol-3-phosphate dehydrogenase [NAD(+)], cytoplasmic (Gpd1, Q5DTS5); 1-Acyl-sn-glycerol-3-phosphate acyltransferase epsilon (Agpat5, Q9D1E8); 1-acyl-sn-glycerol-3-phosphate acyltransferase epsilon (Agpat5, Q8CGN6); Phosphatidate cytidylyltransferase 2 (Cds2, Q99L43); Phosphatidate cytidylyltransferase 2 (Cds2, Q6NSU1); CDP-diacylglycerol--glycerol-3-phosphate 3-phosphatidyltransferase, mitochondrial (Pgs1, Q8BHF7); CDP-diacylglycerol--glycerol-3-phosphate 3-phosphatidyltransferase, mitochondrial (Pgs1, Q8R4R7); Phosphatidylglycerophosphatase and protein-tyrosine phosphatase 1 (Ptpmt1, Q66GT5); Phosphatidylglycerophosphatase and protein-tyrosine phosphatase 1 (Ptpmt1, Q9D622); Glycerol-3-phosphate acyltransferase; Cardiolipin synthase

## Genes in the diagram
Gpam, Crls1

## Metabolites
CDP-DG(i-12:0/i-12:0); Coenzyme A; Cytidine monophosphate; Cytidine triphosphate; Dihydroxyacetone phosphate; Glycerol 3-phosphate; Hydrogen Ion; Isododecanoyl-CoA; LysoPA(i-12:0/0:0); NAD; NADH; PA(i-12:0/i-12:0); PG(16:0/16:0); PGP(i-12:0/i-12:0); Phosphate; Pyrophosphate; Water

## References
PMID 3027100, PMID 3755721, PMID 3015943, PMID 1721057, PMID 16682971, PMID 16141072